One subsystem of Klebsiella_variicola_Metacyc (JunGeng/Microbiota-D3), a genome-scale metabolic model of Klebsiella variicola: 3 reactions and 6 genes.

1. Enzyme IIscr, EC 2.7.1.211
   Hpr-pi-phospho-L-histidines + sucrose => sucrose 6G-phosphate + -His-  (system)
   Genes: WP_008805497.1

2. sucrose hydrolase;sucrase;sucrose-6-phosphate hydrolase
   sucrose 6G-phosphate + H2O => beta-D-fructofuranose + beta-D-glucose 6-phosphate  (system)
   Genes: WP_032747069.1 or WP_040973749.1

3. fructokinase;ATP:D-fructose 6-phosphotransferase;manno(fructo)kinase, EC 2.7.1.4
   ATP + beta-D-fructofuranose => ADP + beta-D-fructofuranose 6-phosphate + H+  (system)
   Genes: WP_012540756.1 or WP_032753741.1 or WP_038422210.1

Subsystem: sucrose degradation I (sucrose phosphotransferase)